# Starch and sucrose metabolism - Arthrobacter sp. MN05-02
KEGG pathway artm00500
Organism: Arthrobacter sp. MN05-02 (Prokaryotes > Bacteria > Actinomycetota > Arthrobacter)
The steps and any description are KEGG's general ones. This genome's genes are matched to them by orthology.
Only part of this genome's gene assignments is listed here.
Class: Metabolism > Carbohydrate metabolism

## Reactions
- Maltodextrin <=> 1-alpha-D-[(1->4)-alpha-D-Glucosyl](n-1)-alpha-D-glucopyranoside (R01824, EC 5.4.99.15). Catalysed by (1->4)-alpha-D-glucan 1-alpha-D-glucosylmutase: treY (MN0502_24730).
- 1-alpha-D-[(1->4)-alpha-D-Glucosyl](n-1)-alpha-D-glucopyranoside => alpha,alpha-Trehalose. 1-alpha-D-[(1->4)-alpha-D-Glucosyl](n-1)-alpha-D-glucopyranoside + H2O <=> alpha,alpha-Trehalose + Maltodextrin (R11256, EC 3.2.1.141). Catalysed by maltooligosyltrehalose trehalohydrolase: treZ (MN0502_24720).
- D-Glucose 1-phosphate => UDP-glucose. UTP + D-Glucose 1-phosphate <=> Diphosphate + UDP-glucose (R00289, EC 2.7.7.9). Catalysed by UTP--glucose-1-phosphate uridylyltransferase: MN0502_23730.
- Starch => D-Glucose 1-phosphate. Starch + Orthophosphate <=> Amylose + D-Glucose 1-phosphate (R02111, EC 2.4.1.1). Catalysed by 4-alpha-glucanotransferase: malQ (MN0502_30220).
- D-Glucose 6-phosphate <=> D-Fructose 6-phosphate (R00771, EC 5.3.1.9). Catalysed by glucose-6-phosphate isomerase: pgi (MN0502_16210).
- alpha,alpha'-Trehalose 6-phosphate => alpha,alpha-Trehalose. alpha,alpha'-Trehalose 6-phosphate + H2O <=> alpha,alpha-Trehalose + Orthophosphate (R02778, EC 3.1.3.12). Catalysed by trehalose 6-phosphate phosphatase: otsB (MN0502_05450).
- D-Glucose 1-phosphate + ADP-glucose => alpha-Maltose 1-phosphate. ADP-glucose + D-Glucose 1-phosphate <=> ADP + alpha-Maltose 1-phosphate (R11530, EC 2.4.1.342). Catalysed by alpha-maltose-1-phosphate synthase: MN0502_16560.
- alpha-Maltose 1-phosphate => Amylose. alpha-Maltose 1-phosphate + Amylose(n) <=> Orthophosphate + Amylose(n+2) (R09994, EC 2.4.99.16). Catalysed by starch synthase (maltosyl-transferring): glgE2 (MN0502_05370).
- 6-Phospho-beta-D-glucosyl-(1,4)-D-glucose => D-Glucose 6-phosphate + D-Glucose. 6-Phospho-beta-D-glucosyl-(1,4)-D-glucose + H2O <=> D-Glucose + D-Glucose 6-phosphate (R00839, EC 3.2.1.86). Catalysed by 6-phospho-beta-glucosidase: MN0502_24680.
- Maltose => D-Glucose + Amylose. Amylose + n D-Glucose <=> n Maltose (R05196, EC 2.4.1.25). Catalysed by 4-alpha-glucanotransferase: malQ.
